bin_067 (David-Lee86/min-com-choc): adenosine deoxyribonucleotides de novo biosynthesis II
Organism: an organism or community that the file does not name
4 reactions and 9 genes.

1. RXN0-745
   formate + ATP + H+ -> CO2 + dATP + H2O  (cytosol)
   Genes: (bin_067_contig45_118814_119137_+) or (bin_067_contig45_119164_119556_+) or (bin_067_contig45_119640_120980_+)

2. ADP reductase (ADPREDUCT-RXN)
   ADP + a reduced thioredoxin -> dADP + an oxidized thioredoxin + H2O  (cytosol)
   Genes: (bin_067_contig45_37900_38589_-) or (bin_067_contig45_38610_39014_-) or (bin_067_contig45_39210_40067_-) or (bin_067_contig45_37349_37879_-) or (bin_067_contig45_36921_37325_-)

3. ATP:nucleoside-diphosphate phosphatransferase (DADPKIN-RXN)
   ATP + dADP -> ADP + dATP  (cytosol)
   Genes: bin_067_contig4_668567_668995_-

4. RXN0-747
   ADP + a reduced NrdH glutaredoxin-like protein -> dADP + an oxidized NrdH glutaredoxin-like protein + H2O  (cytosol)
   Genes: (bin_067_contig45_37900_38589_-) or (bin_067_contig45_38610_39014_-) or (bin_067_contig45_39210_40067_-) or (bin_067_contig45_37349_37879_-) or (bin_067_contig45_36921_37325_-)